One subsystem of Bordetella_pertussis_Tohama_I_SEED_model (yw595/SEED), a genome-scale metabolic model of Bordetella pertussis Tohama I: 4 reactions and 5 genes.

- NAD + (S)-3-Hydroxybutyryl-CoA ⇌ NADH + H+ + Acetoacetyl-CoA in the cytosol. (S)-3-Hydroxybutanoyl-CoA:NAD+ oxidoreductase (EC 1.1.1.35), encoded by (peg.1780) or (peg.3762) or (peg.585).
- NADP + (R)-3-Hydroxybutanoyl-CoA ⇌ NADPH + H+ + Acetoacetyl-CoA in the cytosol. (R)-3-Hydroxybutanoyl-CoA:NADP+ oxidoreductase (EC 1.1.1.36), encoded by peg.1004.
- (S)-3-Hydroxybutyryl-CoA ⇌ (R)-3-Hydroxybutanoyl-CoA in the cytosol. (S)-3-Hydroxybutanoyl-CoA 3-epimerase (EC 5.1.2.3), encoded by peg.585.
- Phosphate + H+ + Butyryl-CoA ⇌ CoA + Butanoylphosphate in the cytosol. Butanoyl-CoA:orthophosphate butanoyltransferase (EC 2.3.1.19), encoded by peg.876.

Genes: peg.1780, peg.3762, peg.585, peg.876, peg.1004

Subsystem: Acetyl-CoA fermentation to Butyrate